Inositol phosphate metabolism in Proteus mirabilis (strain HI4320)
Subsystem of Path2Models BMID000000141829, a genome-scale metabolic model of Proteus mirabilis (strain HI4320). It holds 7 reactions and 5 genes.
The model assigns no subsystems; reactions are grouped by the KEGG pathway of their KEGG reaction, so a group may be only a fragment of its pathway. Arrows are two-way because the pipeline did not curate directions.

1. D-glyceraldehyde-3-phosphate aldose-ketose-isomerase (MNXR5115_i), EC 5.3.1.1
   glycerone phosphate <-> D-glyceraldehyde 3-phosphate  (intracellular)
   Genes: tpiA [PMI3205] or MetaCyc_GJIW_3262_MONOMER
   KEGG R01015

2. 1D-myo-Inositol 4-phosphate phosphohydrolase (MNXR3547_i), EC 3.1.3.25
   H2O + 1D-myo-inositol 4-phosphate(2-) <-> myo-inositol + phosphate  (intracellular)
   Genes: suhB [PMI1863] or MetaCyc_GJIW_1899_MONOMER
   KEGG R01186

3. 1D-myo-Inositol 3-phosphate phosphohydrolase (MNXR3546_i), EC 3.1.3.25
   H2O + 1D-myo-inositol 3-phosphate(2-) <-> myo-inositol + phosphate  (intracellular)
   Genes: suhB [PMI1863] or MetaCyc_GJIW_1899_MONOMER
   KEGG R01187

4. 1D-myo-Inositol 1-phosphate phosphohydrolase (MNXR3542_i), EC 3.1.3.25
   H2O + 1D-myo-inositol 1-phosphate(2-) <-> myo-inositol + phosphate  (intracellular)
   Genes: suhB [PMI1863]
   KEGG R01185

5. scyllo-inositol:NADP+ oxidoreductase (MNXR19137_i), EC 1.1.1.-
   scyllo-inositol + NADP(+) <-> H(+) + NADPH + 2,4,6/3,5-pentahydroxycyclohexanone  (intracellular)
   Genes: PMI_RS06280 [PMI1302]
   KEGG R09954

6. scyllo-inositol:NAD+ oxidoreductase (MNXR19136_i), EC 1.1.1.-
   scyllo-inositol + NAD(+) <-> H(+) + NADH(2-) + 2,4,6/3,5-pentahydroxycyclohexanone  (intracellular)
   Genes: PMI_RS06280 [PMI1302]
   KEGG R09953

7. 1D-myo-inositol-3-phosphate lyase (isomerizing) (MNXR60386_i), EC 5.5.1.4
   beta-D-glucose 6-phosphate(2-) <-> 1D-myo-inositol 3-phosphate(2-)  (intracellular)
   KEGG R07324